Reactive oxygen species degradation in an organism or community that the file does not name
Subsystem of combined_model (LewisLabUCSD/celegans_reconciliation), a genome-scale metabolic model of an organism or community that the file does not name. It holds 4 reactions and 10 genes.

reaction | equation | compartment | EC | gene rule | PMID
catalase | 2 Hydrogen peroxide → 2 H2O + O2 | cytosol | - | ctl-1 or ctl-2 or ctl-3 | -
superoxide:superoxide oxidoreductase | 2 H+ + 2 Superoxide anion → O2 + Hydrogen peroxide | cytosol | - | sod-1 or sod-4 or sod-5 | -
superoxide:superoxide oxidoreductase | 2 H+ + 2 Superoxide anion → O2 + Hydrogen peroxide | mitochondrion | - | sod-1 or sod-2 or sod-3 | -
thioredoxin peroxidase | Reduced thioredoxin + Hydrogen peroxide → 2 H2O + Oxidized thioredoxin | mitochondrion | - | prdx-2 or prdx-3 | -

Genes: ctl-1, ctl-2, ctl-3, sod-1, sod-4, sod-5, sod-2, sod-3, prdx-2, prdx-3